One subsystem of Published model iMM1415, a genome-scale metabolic model of Mus musculus: 16 reactions and 25 genes.
The model file names no subsystems; reactions are grouped by the subsystem or pathway that their identifiers have in BiGG, VMH, KEGG or MetaCyc, so a group may be only a fragment of its pathway.

1. ATP-Citrate lyase, EC 2.3.3.8, 4.1.3.6
   ATP C10H12N5O13P3 + Citrate + Coenzyme A -> Acetyl-CoA + ADP C10H12N5O10P2 + Oxaloacetate + Phosphate  (cytosol)
   Genes: Acly or Acly

2. Malate dehydrogenase, EC 1.1.1.299, 1.1.1.37
   L-Malate + Nicotinamide adenine dinucleotide <-> H+ + Nicotinamide adenine dinucleotide - reduced + Oxaloacetate  (cytosol)
   Genes: Mdh1b or Mdh1

3. Aconitate hydratase, EC 4.2.1.3
   Citrate <-> Isocitrate  (cytosol)
   Genes: Ireb2 or Aco1

4. ICDHy
   Isocitrate + Nicotinamide adenine dinucleotide phosphate -> 2-Oxoglutarate + CO2 + Nicotinamide adenine dinucleotide phosphate - reduced  (cytosol)
   Genes: Idh1

5. Citrate lyase, EC 4.1.3.6
   Citrate -> Acetate + Oxaloacetate  (cytosol)
   Genes: Clybl or Clybl

6. Fumarase, EC 4.2.1.2
   Fumarate + H2O <-> L-Malate  (cytosol)
   Genes: Fh1

7. Isocitrate dehydrogenase  NADP, EC 1.1.1.42
   Isocitrate + Nicotinamide adenine dinucleotide phosphate -> 2-Oxoglutarate + CO2 + Nicotinamide adenine dinucleotide phosphate - reduced  (glyoxysome)
   Genes: Idh1

8. Succinate dehydrogenase, EC 1.3.5.1
   Flavin adenine dinucleotide oxidized + Succinate <-> Flavin adenine dinucleotide reduced + Fumarate  (mitochondria)
   Genes: Sdha and Sdhd and Sdhc and Sdhb

9. Fumarase  mitochondrial, EC 4.2.1.2
   Fumarate + H2O <-> L-Malate  (mitochondria)
   Genes: Fh1

10. Malate dehydrogenase  mitochondrial, EC 1.1.1.299, 1.1.1.37
   L-Malate + Nicotinamide adenine dinucleotide <-> H+ + Nicotinamide adenine dinucleotide - reduced + Oxaloacetate  (mitochondria)
   Genes: Mdh2

11. Citrate synthase, EC 2.3.3.1, 2.3.3.16, 2.3.3.3
   Acetyl-CoA + H2O + Oxaloacetate -> Citrate + Coenzyme A + H+  (mitochondria)
   Genes: Cs or Cs

12. Aconitate hydratase, EC 4.2.1.3
   Citrate <-> Isocitrate  (mitochondria)
   Genes: Aco2

13. Isocitrate dehydrogenase  NAD, EC 1.1.1.286, 1.1.1.41
   Isocitrate + Nicotinamide adenine dinucleotide -> 2-Oxoglutarate + CO2 + Nicotinamide adenine dinucleotide - reduced  (mitochondria)
   Genes: (Idh3g and Idh3b and Idh3a) or (Idh3b and Idh3g and Idh3a) or (Idh3b and Idh3g and Idh3a) or (Idh3b and Idh3g and Idh3a) or (Idh3g and Idh3a and Idh3b) or (Idh3g and Idh3a and Idh3b)

14. 2-oxoglutarate dehydrogenase, EC 1.2.1.52, 1.2.4.2, 1.8.1.4
   2-Oxoglutarate + Coenzyme A + Nicotinamide adenine dinucleotide -> CO2 + Nicotinamide adenine dinucleotide - reduced + Succinyl-CoA  (mitochondria)
   Genes: (Ogdh and (Dld and Pdhx) and Dlst) or (Ogdh and (Dld and Pdhx) and Dlst)

15. Succinyl-CoA ligase (GDP-forming), EC 6.2.1.4
   Coenzyme A + GTP C10H12N5O14P3 + Succinate <-> GDP C10H12N5O11P2 + Phosphate + Succinyl-CoA  (mitochondria)
   Genes: Suclg1 and Suclg2

16. Succinate  CoA ligase  ADP forming, EC 6.2.1.5
   ATP C10H12N5O13P3 + Coenzyme A + Succinate <-> ADP C10H12N5O10P2 + Phosphate + Succinyl-CoA  (mitochondria)
   Genes: Suclg1 and Sucla2

Genes: Acly, Ireb2, Aco1, Aco2, Ogdh, Dld, Pdhx, Dlst, Clybl, Cs, Fh1, Idh3g, Idh3b, Idh3a, Idh1, Mdh1b, Mdh1, Mdh2, Sdha, Sdhd, Sdhc, Sdhb, Suclg1, Suclg2, Sucla2

Subsystem: Citric Acid Cycle